479117.4 (emmamglass/ProbioticsAndWomensHealth): Amino sugar and nucleotide sugar metabolism
Organism: Brevibacterium ravenspurgense
15 reactions and 13 genes.
The model file names no subsystems; reactions are grouped by the subsystem or pathway that their identifiers have in BiGG, VMH, KEGG or MetaCyc, so a group may be only a fragment of its pathway.
The model names genes by KEGG entries, such as cart:PA27867_3097. These are probably homologs, not this organism's own genes.

1. D-Glucosamine-6-Phosphate Aminohydrolase (Ketol Isomerizing), EC 3.5.99.6
   D-Glucosamine phosphate + H2O <=> NH3 + 6-O-phosphonato-beta-D-fructofuranose  (cytosol)
   Genes: cart:PA27867_3097

2. UDP-N-acetylmuramate:NADP+ oxidoreductase, EC 1.1.1.158, 1.3.1.98
   NADP + UDP-MurNAc <=> UDP-N-acetylglucosamine enolpyruvate + NADPH + H+  (cytosol)
   Genes: blin:BLSMQ_1194

3. UDP-N-acetylmuramate:NADP+ oxidoreductase, EC 1.1.1.158, 1.3.1.98
   UDP-MurNAc + NAD <=> NADH + H+ + UDP-N-acetylglucosamine enolpyruvate  (cytosol)
   Genes: blin:BLSMQ_1194

4. phosphoenolpyruvate:N-acetyl-D-mannosamine C-(1-carboxyvinyl)transferase (phosphate-hydrolysing, 2-carboxy-2-oxoethyl-forming), EC 2.5.1.56
   N-Acetyl-D-mannosamine + H2O + Phosphoenolpyruvate => 5-acetamido-3,5-dideoxy-D-glycero-beta-D-galacto-non-2-ulopyranosonate + Phosphate  (cytosol)
   Genes: bri:FDF13_06745

5. CTP:N-acetylneuraminate cytidylyltransferase, EC 2.7.7.43
   5-acetamido-3,5-dideoxy-D-glycero-beta-D-galacto-non-2-ulopyranosonate + CTP => CMP-N-acetylneuraminate + PPi + H+  (cytosol)
   Genes: bly:A2T55_13605

6. Phosphoenolpyruvate:N-Acetyl-D-Mannosamine-6-Phosphate C-(1-Carboxyvinyl)Transferase (Phosphate-Hydrolysing, 2-Carboxy-2-Oxoethyl-Forming), EC 2.5.1.56, 2.5.1.57
   N-Acetylmannosamine 6-phosphate + H2O + Phosphoenolpyruvate => N-Acetylneuraminate 9-phosphate + Phosphate  (cytosol)
   Genes: bri:FDF13_06745

7. Ctp:N-Glycoloylneuraminate Cytidylyltransferase, EC 2.7.7.43
   NeuNGc + CTP => CMP-NeuNGc + PPi + H+  (cytosol)
   Genes: bly:A2T55_13605

8. chitobiose N-acetylglucosaminohydrolase, EC 3.2.1.52
   Chitobiose + H2O <=> 2 N-Acetyl-beta-D-glucosamine  (cytosol)
   Genes: bri:FDF13_07135

9. Phosphoglucosamine Mutase, EC 5.4.2.10
   D-Glucosamine phosphate <=> D-Glucosamine1-phosphate  (cytosol)
   Genes: bly:A2T55_13290

10. Glucosamine-1-Phosphate N-Acetyltransferase, EC 2.3.1.157
   D-Glucosamine1-phosphate + Acetyl-CoA => CoA + H+ + N-Acetyl-D-glucosamine1-phosphate  (cytosol)
   Genes: blut:EW640_06310

11. Udp-N-Acetylglucosamine Diphosphorylase, EC 2.7.7.23
   N-Acetyl-D-glucosamine1-phosphate + UTP <=> PPi + UDP-N-acetylglucosamine  (cytosol)
   Genes: blut:EW640_06310

12. Phosphoenolpyruvate:Udp-N-Acetyl-D-Glucosamine 1-Carboxyvinyl-Transferase, EC 2.5.1.7
   UDP-N-acetylglucosamine + Phosphoenolpyruvate => UDP-N-acetylglucosamine enolpyruvate + Phosphate  (cytosol)
   Genes: bri:FDF13_13940 or bri:FDF13_09445

13. UDP-N-acetyl-D-glucosamine 2-epimerase, EC 5.1.3.14
   UDP-N-acetylglucosamine <=> UDP-N-acetyl-D-mannosamine  (cytosol)
   Genes: brr:C1N80_04815

14. UDP-N-acetyl-D-mannosamine:NAD+ 1-oxidoreductase, EC 1.1.1.-, 1.1.1.336
   UDP-N-acetyl-D-mannosamine + H2O + 2 NAD <=> UDP-N-acetyl-D-mannosaminouronate + 2 NADH + 3 H+  (cytosol)
   Genes: bgg:CFK41_02495 or blut:EW640_08890

15. Udp-N-Acetylglucosamine Hydro-Lyase (Inverting; Udp-2-Acetamido-2,6-Dideoxy-Beta-L-Arabino-Hexos-4-Ulose-Forming), EC 4.2.1.115
   UDP-N-acetylglucosamine => UDP-2-acetamido-2,6-dideoxy-beta-L-arabino-4-hexulose + H2O  (cytosol)
   Genes: mib:UY43_C0001G0711

Genes: cart:PA27867_3097, blin:BLSMQ_1194, bri:FDF13_13940, bri:FDF13_09445, bgg:CFK41_02495, blut:EW640_08890, bri:FDF13_06745, bly:A2T55_13605, bri:FDF13_07135, brr:C1N80_04815, blut:EW640_06310, bly:A2T55_13290, mib:UY43_C0001G0711